Pseudomonas_putida_KT2440_SEED_model (auz107/DS_Lab): Reactions with no subsystem (part 4 of 4)
Organism: Pseudomonas putida KT2440
855 reactions.

630. D galactarate hydro lyase, EC 4.2.1.42
   D-Mucic acid <-> 5-Dehydro-4-deoxy-D-glucarate + H2O  (cytosol_0)
   Genes: unknown gene

631. 5 Dehydro 4 deoxy D glucarate hydro lyase decarboxylating, EC 4.2.1.41
   5-Dehydro-4-deoxy-D-glucarate + 2 H+ <-> H2O + CO2 + 2,5-Dioxopentanoate  (cytosol_0)
   Genes: unknown gene

632. D Glucarate hydro lyase, EC 4.2.1.40
   D-Glucarate <-> 5-Dehydro-4-deoxy-D-glucarate + H2O  (cytosol_0)
   Genes: unknown gene

633. sedoheptulose 7 phosphate isomerase, EC 5.-.-.-
   Sedoheptulose7-phosphate <-> D-Glycero-D-manno-heptose7-phosphate  (cytosol_0)
   Genes: unknown gene

634. D glycero D manno heptose 7 phosphate kinase
   D-Glycero-D-manno-heptose7-phosphate + ATP -> ADP + D-Glycero-D-manno-heptose1-7-bisphosphate + H+  (cytosol_0)
   Genes: unknown gene

635. D glycero D manno heptose 1 7 bisphosphate phosphatase, EC 3.1.-.-
   H2O + D-Glycero-D-manno-heptose1-7-bisphosphate -> D-Glycero-D-manno-heptose1-phosphate + Phosphate  (cytosol_0)
   Genes: unknown gene

636. D glycero D manno hepose 1 phosphate adenyltransferase
   D-Glycero-D-manno-heptose1-phosphate + ATP + H+ -> ADP-D-glycero-D-manno-heptose + PPi  (cytosol_0)
   Genes: unknown gene

637. ADP D glycero D manno heptose 6 epimerase, EC 5.1.3.20
   ADP-D-glycero-D-manno-heptose -> ADP-L-glycero-D-manno-heptose  (cytosol_0)
   Genes: unknown gene

638. Deoxyribokinase, EC 2.7.1.15
   ADP + deoxyribose-5-phosphate + H+ <-> ATP + Thyminose  (cytosol_0)
   Genes: unknown gene

639. Pyridoxine oxygen oxidoreductase deaminating, EC 1.1.3.12
   Pyridoxol + O2 <-> H2O2 + Pyridoxal  (cytosol_0)
   Genes: unknown gene

640. Pyridoxamine oxygen oxidoreductase deaminating, EC 1.4.3.5
   H2O + PM + O2 <-> NH3 + H2O2 + Pyridoxal  (cytosol_0)
   Genes: unknown gene

641. ATP pyridoxal 5 phosphotransferase, EC 2.7.1.35
   ATP + Pyridoxal -> ADP + H+ + Pyridoxal phosphate  (cytosol_0)
   Genes: unknown gene

642. Pyridoxine 5 phosphate oxygen oxidoreductase deaminating, EC 1.4.3.5
   Pyridoxine phosphate + O2 <-> H2O2 + Pyridoxal phosphate  (cytosol_0)
   Genes: unknown gene

643. arsenate reductase
   Arsenate + glutaredoxin (reduced) <-> Glutaredoxin disulfide + Arsenite  (cytosol_0)
   Genes: unknown gene

644. S Hydroxyoctanoyl CoA hydro lyase, EC 4.2.1.74
   (S)-Hydroxyoctanoyl-CoA <-> H2O + (2E)-Octenoyl-CoA  (cytosol_0)
   Genes: unknown gene

645. ATP CMP phosphotransferase, EC 2.7.4.14
   CMP + ATP <-> ADP + CDP  (cytosol_0)
   Genes: unknown gene

646. ATP nucleoside diphosphate phosphatransferase, EC 2.7.4.6
   ATP + IDP <-> ITP + ADP  (cytosol_0)
   Genes: unknown gene

647. NADPH NAD oxidoreductase B specific, EC 1.6.1.2
   NAD + NADPH <-> NADH + NADP  (cytosol_0)
   Genes: unknown gene

648. Penicillin hydrolase, EC 3.5.2.6
   H2O + Penam <-> Penicilloic acid + H+  (cytosol_0)
   Genes: unknown gene

649. 3 4 Dihydroxyphenylethyleneglycol NAD oxidoreductase, EC 1.1.1.1
   3,4-Dihydroxyphenylethyleneglycol + NAD <-> NADH + H+ + 3,4-Dihydroxymandelaldehyde  (cytosol_0)
   Genes: unknown gene

650. ATP nucleoside diphosphate phosphatransferase, EC 2.7.4.6
   ATP + GDP <-> ADP + GTP  (cytosol_0)
   Genes: unknown gene

651. ATP nicotinamide nucleotide adenylyltransferase, EC 2.7.7.1
   Nicotinamide ribonucleotide + ATP + H+ <-> NAD + PPi  (cytosol_0)
   Genes: unknown gene

652. 2 5 Dihydro 5 oxofuran 2 acetate lyase decyclizing, EC 5.5.1.1
   Muconolactone + H+ <-> cis,cis-Muconate  (cytosol_0)
   Genes: unknown gene

653. Isocitrate NADP oxidoreductase decarboxylating, EC 1.1.1.42
   NADP + 2 H+ + Isocitrate <-> Oxalosuccinate + NADPH  (cytosol_0)
   Genes: unknown gene

654. precorrin 8X methylmutase, EC 5.4.1.2
   Cobalt-precorrin 8 <-> Cobyrinate  (cytosol_0)
   Genes: unknown gene

655. 2 4 dienoyl CoA reductase C8
   trans,trans-2,3,4,5-tetradehydroacyl-CoA (C8) + NADPH + H+ <-> Trans-2,3-didehydroacyl-CoA (C8) + NADP  (cytosol_0)
   Genes: unknown gene

656. beta Aminopropion aldehyde NAD oxidoreductase, EC 1.2.1.3
   NAD + H2O + 3-Aminopropanal -> beta-Alanine + NADH + H+  (cytosol_0)
   Genes: unknown gene

657. Quinate NAD 5 oxidoreductase, EC 1.1.1.24
   NAD + Quinate -> NADH + H+ + 5-Dehydroquinate  (cytosol_0)
   Genes: unknown gene

658. Butanoyl CoA oxygen 2 oxidoreductase, EC 1.3.99.-
   FAD + Butyryl-CoA -> FADH2 + Crotonyl-CoA  (cytosol_0)
   Genes: unknown gene

659. N Carbamoyl beta alanine amidohydrolase, EC 3.5.1.6
   3-Ureidopropanoate + H2O + 2 H+ -> beta-Alanine + NH3 + CO2  (cytosol_0)
   Genes: unknown gene

660. Cytosine aminohydrolase, EC 3.5.4.1
   H2O + H+ + Cytosine -> NH3 + Uracil  (cytosol_0)
   Genes: unknown gene

661. fatty acid oxidation Butanoyl CoA
   H2O + FAD + NAD + Butyryl-CoA -> NADH + FADH2 + H+ + Acetoacetyl-CoA  (cytosol_0)
   Genes: unknown gene

662. Carbonic acid hydro lyase, EC 4.2.1.1
   H2O + CO2 -> H2CO3  (cytosol_0)
   Genes: unknown gene

663. Carbonic acid hydro lyase, EC 4.2.1.1
   H2CO3 + H+ <-> H2O + CO2  (cytosol_0)
   Genes: unknown gene

664. N4 Acetylaminobutanal NAD oxidoreductase, EC 1.2.1.3
   N4-Acetylaminobutanal + NAD + H2O -> NADH + 4-Acetamidobutanoate + H+  (cytosol_0)
   Genes: unknown gene

665. Hexosaminidase, EC 3.2.1.52
   Chitobiose + H2O -> 2 N-Acetyl-D-glucosamine  (cytosol_0)
   Genes: unknown gene

666. 2 Deoxyadenosine 5 monophosphate phosphohydrolase, EC 3.1.3.5
   H2O + dAMP -> Deoxyadenosine + Phosphate  (cytosol_0)
   Genes: unknown gene

667. Deoxyadenosine aminohydrolase, EC 3.5.4.4
   H2O + H+ + Deoxyadenosine -> NH3 + Deoxyinosine  (cytosol_0)
   Genes: unknown gene

668. Tetradecanoyl CoA acceptor 2 3 oxidoreductase, EC 1.3.99.13
   FAD + Myristoyl-CoA -> (2E)-Tetradecenoyl-CoA + FADH2  (cytosol_0)
   Genes: unknown gene

669. rxn03470, EC 1.1.99.8
   3-Butyn-1-ol + Pyrroloquinoline-quinone -> PQQH2 + 3-Butyn-1-al  (cytosol_0)
   Genes: unknown gene

670. 3 Butyn 1 al NAD oxidoreductase, EC 1.2.1.3
   NAD + 3-Butyn-1-al + H2O -> 3-Butynoate + NADH + H+  (cytosol_0)
   Genes: unknown gene

671. Superoxide superoxide oxidoreductase, EC 1.15.1.1
   2 O2- + 2 H+ -> H2O2 + O2  (cytosol_0)
   Genes: unknown gene

672. ATP phosphohydrolase protein secreting, EC 3.6.3.50
   H2O + ATP -> ADP + H+ + Phosphate  (cytosol_0)
   Genes: unknown gene

673. D Gluconate acceptor 2 oxidoreductase, EC 1.1.99.3
   FAD + GLCN -> FADH2 + 2-Dehydro-D-gluconate  (cytosol_0)
   Genes: unknown gene

674. ATP 2 dehydro D gluconate 6 phosphate, EC 2.7.1.13
   ATP + 2-Dehydro-D-gluconate -> ADP + 6-Phospho-2-dehydro-D-gluconate + H+  (cytosol_0)
   Genes: unknown gene

675. 6 phospho D gluconate NADP 2 oxidoreductase, EC 1.1.1.43
   6-Phospho-2-dehydro-D-gluconate + NADPH + H+ -> NADP + 6-Phospho-D-gluconate  (cytosol_0)
   Genes: unknown gene

676. 6 Phospho D gluconate NADP 2 oxidoreductase decarboxylating, EC 1.1.1.44
   NADP + 6-Phospho-D-gluconate -> NADPH + D-Ribulose5-phosphate + CO2  (cytosol_0)
   Genes: unknown gene

677. 6 Phospho D gluconate hydro lyase, EC 4.2.1.12
   6-Phospho-D-gluconate -> H2O + 2-Keto-3-deoxy-6-phosphogluconate  (cytosol_0)
   Genes: unknown gene

678. 3R beta Leucine NAD oxidoreductasedeaminating, EC 1.4.1.9
   NAD + H2O + L-beta-Leucine -> NH3 + NADH + beta-Ketoisocaproate  (cytosol_0)
   Genes: unknown gene

679. sn Glycero 3 phosphocholine glycerophosphohydrolase, EC 3.1.4.2
   Glycerophosphocholine + H2O -> Choline + Glycerol-3-phosphate + H+  (cytosol_0)
   Genes: unknown gene

680. sn Glycerol 3 phosphate acceptor 2 oxidoreductase, EC 1.1.99.5
   FAD + Glycerol-3-phosphate -> Glycerone-phosphate + FADH2  (cytosol_0)
   Genes: unknown gene

681. choline dehydrogenase FAD dependent, EC 1.1.99.1
   FAD + Choline -> FADH2 + Betaine aldehyde  (cytosol_0)
   Genes: unknown gene

682. p cumic alcohol NAD oxidoreductase, EC 1.2.1.8
   NAD + H2O + Betaine aldehyde -> NADH + 2 H+ + BET  (cytosol_0)
   Genes: unknown gene

683. 4 hydroxybenzoate NADH oxygen oxidoreductase 3 hydroxylating, EC 1.14.13.33
   4-Hydroxybenzoate + NADPH + H+ + O2 -> Protocatechuate + H2O + NADP  (cytosol_0)
   Genes: unknown gene

684. ATP shikimate 3 phosphotransferase, EC 2.7.1.71
   Shikimate + ATP -> 3-phosphoshikimate + ADP + H+  (cytosol_0)
   Genes: unknown gene

685. L Histidinol phosphate phosphohydrolase, EC 3.1.3.15
   L-histidinol-phosphate + H2O -> L-Histidinol + Phosphate  (cytosol_0)
   Genes: unknown gene

686. L Histidinol NAD oxidoreductase, EC 1.1.1.23
   2 NAD + H2O + L-Histidinol -> 2 NADH + 3 H+ + L-Histidine  (cytosol_0)
   Genes: unknown gene

687. L Histidine ammonia lyase, EC 4.3.1.3
   L-Histidine <-> NH3 + Urocanate  (cytosol_0)
   Genes: unknown gene

688. 4 5 Dihydro 4 oxo 5 imidazolepropanoate hydro lyase, EC 4.2.1.49
   H2O + Urocanate -> 4-Imidazolone-5-propanoate  (cytosol_0)
   Genes: unknown gene

689. 4 imidazolone 5 propanoate amidohydrolase, EC 3.5.2.7
   H2O + 4-Imidazolone-5-propanoate -> N-Formimino-L-glutamate  (cytosol_0)
   Genes: unknown gene

690. N Formimino L glutamate iminohydrolase, EC 3.5.3.13
   H2O + N-Formimino-L-glutamate <-> NH3 + N-Formyl-L-glutamate  (cytosol_0)
   Genes: unknown gene

691. N Formimino L glutamate formiminohydrolase, EC 3.5.3.8
   H2O + N-Formimino-L-glutamate -> L-Glutamate + Formamide  (cytosol_0)
   Genes: unknown gene

692. L Histidine carboxy lyase, EC 4.1.1.22
   L-Histidine -> CO2 + Histamine  (cytosol_0)
   Genes: unknown gene

693. Decanoyl CoA acceptor 2 3 oxidoreductase, EC 1.3.99.13
   FAD + Decanoyl-CoA -> (2E)-Decenoyl-CoA + FADH2  (cytosol_0)
   Genes: unknown gene

694. ATP pyridoxal 5 phosphotransferase, EC 2.7.1.35
   ATP + PM -> ADP + Pyridoxamine phosphate + H+  (cytosol_0)
   Genes: unknown gene

695. Pyridoxamine 5 phosphate oxygen oxidoreductase deaminating, EC 1.4.3.5
   H2O + Pyridoxamine phosphate + O2 -> NH3 + H2O2 + Pyridoxal phosphate  (cytosol_0)
   Genes: unknown gene

696. Pyridoxamine 5 phosphate oxygen oxidoreductase deaminating, EC 1.4.3.5
   H2O + Pyridoxamine phosphate + O2 -> NH3 + H2O2 + Pyridoxal phosphate  (cytosol_0)
   Genes: unknown gene

697. cobIalamin adenosyltransferase, EC 2.5.1.17
   H2O + Cbl + ATP -> Calomide + PPi + Phosphate  (cytosol_0)
   Genes: unknown gene

698. Phenylacetate CoA ligase, EC 6.2.1.30
   PACT + CoA + ATP -> Phenylacetyl-CoA + AMP + PPi  (cytosol_0)
   Genes: unknown gene

699. Isocitrate glyoxylate lyase, EC 4.1.3.1
   Isocitrate -> Succinate + Glyoxalate  (cytosol_0)
   Genes: unknown gene

700. ATP L methione S adenosyltransferase, EC 2.5.1.6
   H2O + ATP + H+ + Selenomethionine -> Se-Adenosylselenomethionine + PPi + Phosphate  (cytosol_0)
   Genes: unknown gene

701. ATP pyrophosphate lyase cyclizing, EC 4.6.1.1
   ATP -> PPi + cAMP  (cytosol_0)
   Genes: unknown gene

702. rxn03282, EC 1.1.1.1
   NAD + 5beta-Cholestane-3alpha,7alpha,26-triol -> NADH + H+ + 3alpha,7alpha-Dihydroxy-5beta-cholestan-26-al  (cytosol_0)
   Genes: unknown gene

703. 3alpha 7alpha Dihydroxy 5beta cholestan 26 al NAD oxidoreductase, EC 1.2.1.3
   NAD + H2O + 3alpha,7alpha-Dihydroxy-5beta-cholestan-26-al -> 3alpha,7alpha-Dihydroxy-5beta-cholestanate + NADH + H+  (cytosol_0)
   Genes: unknown gene

704. 5 Hydroxykynurenamine decarboxy lyase, EC 4.1.1.28
   5-Hydroxykynurenine -> 5-Hydroxykynurenamine + CO2  (cytosol_0)
   Genes: unknown gene

705. Pyrophosphate phosphohydrolase, EC 3.6.1.1
   H2O + PPi -> H+ + 2 Phosphate  (cytosol_0)
   Genes: unknown gene

706. D Glutamine amidohydrolase, EC 3.5.1.35
   H2O + D-Glutamine -> NH3 + D-Glutamate  (cytosol_0)
   Genes: unknown gene

707. 2 Phosphoglycolate phosphohydrolase, EC 3.1.3.18
   2-Phosphoglycolate + H2O -> Glycolate + Phosphate  (cytosol_0)
   Genes: unknown gene

708. S 2 Hydroxy acid oxygen 2 oxidoreductase, EC 1.1.3.15
   Glycolate + O2 -> H2O2 + Glyoxalate  (cytosol_0)
   Genes: unknown gene

709. Estrone 3 sulfate sulfohydrolase, EC 3.1.6.1
   H2O + Estrone 3-sulfate -> Sulfate + Estrone + 2 H+  (cytosol_0)
   Genes: unknown gene

710. ATP sulfate adenylyltransferase, EC 2.7.7.4
   Sulfate + ATP + H+ -> PPi + APS  (cytosol_0)
   Genes: unknown gene

711. ATP adenylylsulfate 3 phosphotransferase, EC 2.7.1.25
   ATP + APS -> 3-phosphoadenylylsulfate + ADP + H+  (cytosol_0)
   Genes: unknown gene

712. 3 O Methylgallate oxygen 4 5 oxidoreductase decyclizing, EC 1.13.11.8
   3-O-Methylgallate + O2 -> Methanol + 2-Pyrone-4,6-dicarboxylate  (cytosol_0)
   Genes: unknown gene

713. salicylate NADH oxygen oxidoreductase 1 hydroxylating, EC 1.14.13.1
   NADH + SALC + H+ + O2 -> H2O + Catechol + NAD + CO2  (cytosol_0)
   Genes: unknown gene

714. Catechol oxygen 1 2 oxidoreductasedecyclizing, EC 1.13.11.1
   Catechol + O2 -> cis,cis-Muconate  (cytosol_0)
   Genes: unknown gene

715. CustomReaction
   C9599 + 50 ATP -> 50 ADP + 50 H+ + C9456  (cytosol_0)
   Genes: unknown gene

716. GTP 7 8 8 9 dihydrolase, EC 3.5.4.16
   H2O + GTP -> 7,8-Dihydroneopterin 3'-triphosphate + Formate  (cytosol_0)
   Genes: unknown gene

717. 2 Amino 4 hydroxy 6 erythro 1 2 3 trihydroxypropyl, EC 4.2.3.12
   7,8-Dihydroneopterin 3'-triphosphate -> 6-Pyruvoyltetrahydropterin + H+ + Triphosphate  (cytosol_0)
   Genes: unknown gene

718. Dihydroneopterin triphosphate pyrophosphatase, EC 3.6.1.-
   7,8-Dihydroneopterin 3'-triphosphate + H2O -> Dihydroneopterin phosphate + H+ + PPi  (cytosol_0)
   Genes: unknown gene

719. Dihydroneopterin monophosphate dephosphorylase, EC 3.6.1.-
   Dihydroneopterin phosphate + H2O -> Dihydroneopterin + Phosphate  (cytosol_0)
   Genes: unknown gene

720. 2 Amino 4 hydroxy 6 D erythro 1 2 3 trihydroxypropyl 7 8, EC 4.1.2.25
   Dihydroneopterin -> 6-hydroxymethyl dihydropterin + H+ + Glycolaldehyde  (cytosol_0)
   Genes: unknown gene

721. ATP 2 amino 4 hydroxy 6 hydroxymethyl 7 8 dihydropteridine, EC 2.7.6.3
   6-hydroxymethyl dihydropterin + ATP -> AMP + 2-Amino-4-hydroxy-6-hydroxymethyl-7-8-dihydropteridinediphosphate + H+  (cytosol_0)
   Genes: unknown gene

722. NADH nitrate oxidoreductase, EC 1.7.1.2
   NADH + H+ + Nitrate -> NAD + H2O + Nitrite  (cytosol_0)
   Genes: unknown gene

723. ammonium hydroxide NADP oxidoreductase, EC 1.7.1.4
   3 NADH + 5 H+ + Nitrite -> NH3 + 3 NAD + 2 H2O  (cytosol_0)
   Genes: unknown gene

724. Ureidoglycolate amidohydrolase decarboxylating, EC 3.5.3.19
   H2O + 2 H+ + Ureidoglycolate -> 2 NH3 + CO2 + Glyoxalate  (cytosol_0)
   Genes: unknown gene

725. alcohol dehydrogenase forward rxn ethanol acetaldehyde, EC 1.1.1.1
   Pyrroloquinoline-quinone + Ethanol -> PQQH2 + Acetaldehyde  (cytosol_0)
   Genes: unknown gene

726. Adenosylcobalamin 5 phosphate synthase, EC 2.7.8.26
   alpha-Ribazole + Adenosylcobinamide-GDP -> GMP + Calomide + H+  (cytosol_0)
   Genes: unknown gene

727. ATP carbamate phosphotransferase, EC 2.7.2.2
   Carbamate + ATP -> Carbamoylphosphate + ADP + H+  (cytosol_0)
   Genes: unknown gene

728. 1D myo Inositol 3 phosphate phosphahydrolase, EC 3.1.3.25
   Inositol 3-phosphate + H2O -> L-Inositol + Phosphate  (cytosol_0)
   Genes: unknown gene

729. NADPH Quinone Reductase Ubiquinone 8, EC 1.6.99.6
   NADPH + H+ + Ubiquinone-8 -> NADP + Ubiquinol-8  (cytosol_0)
   Genes: unknown gene

730. acetyl CoA phosphate acetyltransferase, EC 2.3.1.8
   CoA + Propionyl phosphate -> Propionyl-CoA + Phosphate  (cytosol_0)
   Genes: unknown gene

731. rxn03597, EC 1.1.99.8
   Pyrroloquinoline-quinone + 2-Chloroethanol -> PQQH2 + 2-Chloroethanal  (cytosol_0)
   Genes: unknown gene

732. Chloroacetaldehyde NAD oxidoreductase, EC 1.2.1.3
   NAD + 2-Chloroethanal + H2O -> NADH + Chloroacetic acid + H+  (cytosol_0)
   Genes: unknown gene

733. 5 Methylcytosine aminohydrolase, EC 3.5.4.1
   H2O + 5-Methylcytosine + H+ -> NH3 + Thymine  (cytosol_0)
   Genes: unknown gene

734. CustomReaction
   H2O + N-(3-Oxododecanoyl)homoserine lactone -> 3-Oxododecanoate + homoserine lactone  (cytosol_0)
   Genes: unknown gene

735. 1 Carboxyvinyl carboxyphosphonate phosphorylmutase decarboxylating, EC 2.7.8.23
   Carboxyphosphonoenolpyruvate + H+ -> (Hydroxyphosphinyl)pyruvate + CO2  (cytosol_0)
   Genes: unknown gene

736. vanillate oxygen oxidoreductase demethylating, EC 1.14.13.82
   Vanillate + NADH + O2 -> Formaldehyde + Protocatechuate + NAD + H2O  (cytosol_0)
   Genes: unknown gene

737. Phosphoribosyl ATP pyrophosphohydrolase, EC 3.6.1.31
   H2O + Phosphoribosyl-ATP + 3 H+ -> Phosphoribosyl-AMP + PPi  (cytosol_0)
   Genes: unknown gene

738. 1 5 phospho D ribosyl AMP 1 6 hydrolase, EC 3.5.4.19
   H2O + Phosphoribosyl-AMP -> 4 H+ + phosphoribosylformiminoaicar-phosphate  (cytosol_0)
   Genes: unknown gene

739. N 5 Phospho D ribosylformimino 5 amino 1, EC 5.3.1.16
   phosphoribosylformiminoaicar-phosphate -> phosphoribulosylformimino-AICAR-phosphate  (cytosol_0)
   Genes: unknown gene

740. N Succinyl LL 2 6 diaminoheptanedioate amidohydrolase, EC 3.5.1.18
   N-Succinyl-L-2,6-diaminopimelate + H2O -> Succinate + LL-2,6-Diaminopimelate  (cytosol_0)
   Genes: unknown gene

741. LL 2 6 Diaminoheptanedioate 2 epimerase, EC 5.1.1.7
   LL-2,6-Diaminopimelate <-> meso-2,6-Diaminopimelate  (cytosol_0)
   Genes: unknown gene

742. meso 2 6 Diaminoheptanedioate carboxy lyase, EC 4.1.1.20
   H+ + meso-2,6-Diaminopimelate -> CO2 + L-Lysine  (cytosol_0)
   Genes: unknown gene

743. L Lysine racemase, EC 5.1.1.9
   L-Lysine <-> D-Lysine  (cytosol_0)
   Genes: unknown gene

744. L Lysine carboxy lyase, EC 4.1.1.18
   H+ + L-Lysine -> Cadaverine + CO2  (cytosol_0)
   Genes: unknown gene

745. Diamine oxidase
   Cadaverine + O2 -> NH3 + H2O2 + Piperideine + H+  (cytosol_0)
   Genes: unknown gene

746. CustomReaction
   2 H2O + Piperideine -> 5-Aminopentanoate  (cytosol_0)
   Genes: unknown gene

747. L Lysine oxygen 2 oxidoreductase decarboxylating, EC 1.13.12.2
   L-Lysine + O2 -> H2O + H+ + CO2 + 5-Aminopentanamide  (cytosol_0)
   Genes: unknown gene

748. 5 Aminopentanamide amidohydrolase, EC 3.5.1.30
   H2O + H+ + 5-Aminopentanamide -> NH3 + 5-Aminopentanoate  (cytosol_0)
   Genes: unknown gene

749. D Galacturonate ketol isomerase, EC 5.3.1.12
   D-Galacturonate -> D-Tagaturonate  (cytosol_0)
   Genes: unknown gene

750. D Altronate NAD 3 oxidoreductase, EC 1.1.1.58
   NADH + H+ + D-Tagaturonate -> NAD + D-Altronate  (cytosol_0)
   Genes: unknown gene

751. D Altronate hydro lyase, EC 4.2.1.7
   D-Altronate -> 2-keto-3-deoxygluconate + H2O  (cytosol_0)
   Genes: unknown gene

752. ATP 2 dehydro 3 deoxy D gluconate 6 phosphotransferase, EC 2.7.1.45
   2-keto-3-deoxygluconate + ATP -> ADP + 2-Keto-3-deoxy-6-phosphogluconate + H+  (cytosol_0)
   Genes: unknown gene

753. S 2 Hydroxyacylglutathione hydrolase, EC 3.1.2.6
   (R)-S-Lactoylglutathione + H2O -> D-Lactate + H+ + GSH  (cytosol_0)
   Genes: unknown gene

754. rxn03392, EC 1.14.13.-
   NADPH + H+ + 2-Hexaprenyl-3-methyl-6-methoxy-1,4-benzoquinone + O2 -> H2O + NADP + 2-Hexaprenyl-3-methyl-5-hydroxy-6-methoxy-1,4-benzoquinone  (cytosol_0)
   Genes: unknown gene

755. 6 Hydroxyhexanoate NADP oxidoreductase, EC 1.1.1.2
   NADP + 6-Hydroxyhexanoate -> 6-Oxohexanoate + NADPH + H+  (cytosol_0)
   Genes: unknown gene

756. dTDP 6 deoxy L mannose NADP 4 oxidoreductase, EC 1.1.1.133
   NADPH + H+ + GDP-4-oxo-L-rhamnose -> GDP-L-rhamnose + NADP  (cytosol_0)
   Genes: unknown gene

757. CustomReaction
   C9591 -> UDP-N-acetyl-D-manosamine (2NAc3NAc) acid  (cytosol_0)
   Genes: unknown gene

758. 2 Deoxyguanosine 5 monophosphate phosphohydrolase, EC 3.1.3.5
   dGMP + H2O -> Deoxyguanosine + Phosphate  (cytosol_0)
   Genes: unknown gene

759. GTP pyrophosphate lyase cyclizing, EC 4.6.1.1
   GTP + H+ -> PPi + cGMP  (cytosol_0)
   Genes: unknown gene

760. GTP 7 8 8 9 dihydrolase pyrophosphate forming, EC 3.5.4.25
   3 H2O + GTP -> Formate + 2 H+ + PPi + 2,5-Diamino-6-(5'-phosphoribosylamino)-4-pyrimidineone  (cytosol_0)
   Genes: unknown gene

761. 2 5 Diamino 6 hydroxy 4 5 phosphoribosylamino pyrimidine, EC 3.5.4.26
   H2O + H+ + 2,5-Diamino-6-(5'-phosphoribosylamino)-4-pyrimidineone -> NH3 + 5-Amino-6--5-phosphoribosylaminouracil  (cytosol_0)
   Genes: unknown gene

762. 5 amino 6 5 phosphoribitylaminouracil NADP 1 oxidoreductase, EC 1.1.1.193
   5-Amino-6--5-phosphoribosylaminouracil + NADPH + H+ -> NADP + 5-Amino-6--5-phosphoribitylaminouracil  (cytosol_0)
   Genes: unknown gene

763. pyrimidine phosphatase, EC 3.1.3.-
   H2O + 5-Amino-6--5-phosphoribitylaminouracil -> 4--1-D-Ribitylamino-5-aminouracil + Phosphate  (cytosol_0)
   Genes: unknown gene

764. rxn03906, EC 1.14.13.1
   NADH + 1-Hydroxy-2-naphthoate + H+ + O2 -> NAD + H2O + CO2 + 1,2-Naphthalenediol  (cytosol_0)
   Genes: unknown gene

765. iron III dicitrate transport via ABC system
   H2O [cytosol_0] + ATP [cytosol_0] + 2 Citrate [extracellular space] + fe3 [extracellular space] -> H+ [cytosol_0] + fe3 [cytosol_0] + Phosphate [cytosol_0] + 2 Citrate [cytosol_0] + ADP [cytosol_0]
   Genes: unknown gene

766. L O Phosphoserine phosphohydrolase, EC 3.1.3.3
   H2O + phosphoserine -> L-Serine + Phosphate  (cytosol_0)
   Genes: unknown gene

767. ATP D tagatose 6 phosphate 1 phosphotransferase, EC 2.7.1.145
   ATP + D-Tagatose 6-phosphate -> D-Tagatose 1,6-biphosphate + ADP + H+  (cytosol_0)
   Genes: unknown gene

768. Cytidine 5 monophosphate phosphohydrolase, EC 3.1.3.5
   CMP + H2O -> Cytidine + Phosphate  (cytosol_0)
   Genes: unknown gene

769. CustomReaction
   NADPH + Ubiquinone-8 -> NADP + semiquinone-8  (cytosol_0)
   Genes: unknown gene

770. 4 Trimethylammoniobutanal NAD 1 oxidoreductase, EC 1.2.1.3
   4-Trimethylammoniobutanal + NAD + H2O -> gamma-butyrobetaine + NADH + H+  (cytosol_0)
   Genes: unknown gene

771. benzoate 1 2 dioxygenase, EC 1.14.12.10
   Benzoate + NADH + 2 H+ + O2 -> NAD + cis-1,2-dihydroxybenzoate  (cytosol_0)
   Genes: unknown gene

772. cis 1 2 dihydroxycyclohexa 3 5 diene 1 carboxylate NAD, EC 1.3.1.25
   NAD + cis-1,2-dihydroxybenzoate -> NADH + Catechol + H+ + CO2  (cytosol_0)
   Genes: unknown gene

773. S 3 Hydroxy 3 methylglutaryl CoA acetoacetate lyase, EC 4.1.3.4
   HMG-CoA -> Acetyl-CoA + Acetoacetate  (cytosol_0)
   Genes: unknown gene

774. beta D Glucosyl 2 coumarinate glucohydrolase, EC 3.2.1.21
   H2O + beta-D-Glucosyl-2-coumarinate -> D-Glucose + 2-Coumarinate  (cytosol_0)
   Genes: unknown gene

775. CustomReaction
   D-Glucose + Ubiquinone-8 -> Ubiquinol-8 + Gluconolactone  (cytosol_0)
   Genes: unknown gene

776. ATP D glucose 6 phosphotransferase, EC 2.7.1.1
   D-Glucose + ATP -> D-glucose-6-phosphate + ADP + H+  (cytosol_0)
   Genes: unknown gene

777. D Glucose 6 phosphate NADP 1 oxoreductase, EC 1.1.1.49
   D-glucose-6-phosphate + NADP <-> 6-phospho-D-glucono-1-5-lactone + NADPH + H+  (cytosol_0)
   Genes: unknown gene

778. 6 Phospho D glucono 1 5 lactone lactonohydrolase, EC 3.1.1.31
   H2O + 6-phospho-D-glucono-1-5-lactone -> 6-Phospho-D-gluconate + H+  (cytosol_0)
   Genes: unknown gene

779. alpha D Glucose 1 phosphate 1 6 phosphomutase, EC 5.4.2.2
   Glucose-1-phosphate <-> D-glucose-6-phosphate  (cytosol_0)
   Genes: unknown gene

780. Indole 3 acetaldehyde NAD oxidoreductase, EC 1.2.1.3
   Indoleacetaldehyde + NAD + H2O -> Indoleacetate + NADH + H+  (cytosol_0)
   Genes: unknown gene

781. ATP D fructose 1 phosphate 6 phosphotransferase, EC 2.7.1.56
   D-fructose-1-phosphate + ATP -> D-fructose-1,6-bisphosphate + ADP + H+  (cytosol_0)
   Genes: unknown gene

782. D Fructose 1 6 bisphosphate 1 phosphohydrolase, EC 3.1.3.11
   D-fructose-1,6-bisphosphate + H2O -> D-fructose-6-phosphate + Phosphate  (cytosol_0)
   Genes: unknown gene

783. Octanoyl CoA oxygen 2 oxidoreductase, EC 1.3.99.13
   FAD + Octanoyl-CoA -> FADH2 + (2E)-Octenoyl-CoA  (cytosol_0)
   Genes: unknown gene

784. CustomReaction
   EC9587 + EC9581 -> H2O + EC9598  (extracellular space)
   Genes: unknown gene

785. EX_EC9598_e0
   EC9598 <-> CustomCompound_b  (extracellular space)

786. EX_EC9587_e0
   EC9587 <-> CustomCompound_b  (extracellular space)

787. EX_EC0056_e0
   EC0056 <-> CustomCompound_b  (extracellular space)

788. EX_EC9581_e0
   EC9581 <-> CustomCompound_b  (extracellular space)

789. Uroporphyrinogen I carboxy lyase, EC 4.1.1.37
   UroporphyrinogenI -> CoproporphyrinogenI + 4 CO2  (cytosol_0)
   Genes: unknown gene

790. ATP D glucose 6 phosphotransferase, EC 2.7.1.1
   ATP + D-Mannose -> ADP + D-mannose-6-phosphate + H+  (cytosol_0)
   Genes: unknown gene

791. D Mannose 6 phosphate 1 6 phosphomutase, EC 5.4.2.8
   D-mannose-6-phosphate <-> D-Mannose1-phosphate  (cytosol_0)
   Genes: unknown gene

792. GDP D mannose 1 phosphate guanylyltransferase, EC 2.7.7.22
   D-Mannose1-phosphate + H+ + GDP <-> GDP-mannose + Phosphate  (cytosol_0)
   Genes: unknown gene

793. GDPmannose 4 6 hydro lyase, EC 4.2.1.47
   GDP-mannose -> H2O + GDP-4-dehydro-D-rhamnose  (cytosol_0)
   Genes: unknown gene

794. GDP D mannose NAD 6 oxidoreductase, EC 1.1.1.132
   2 NAD + H2O + GDP-mannose -> 2 NADH + 3 H+ + GDP-D-mannuronate  (cytosol_0)
   Genes: unknown gene

795. Polybeta d mannuronate lyase precursor
   2 GDP-D-mannuronate -> Alginate + 2 GDP  (cytosol_0)
   Genes: unknown gene

796. alginate c5 mannuronan epimerase
   Alginate -> Epimerized Alginate Dimer  (cytosol_0)
   Genes: unknown gene

797. GTP alpha D mannose 1 phosphate guanylyltransferase, EC 2.7.7.13
   D-Mannose1-phosphate + GTP + H+ -> GDP-mannose + PPi  (cytosol_0)
   Genes: unknown gene

798. Lauroyl CoA acceptor 2 3 oxidoreductase, EC 1.3.99.13
   FAD + Lauroyl-CoA -> (2E)-Dodecenoyl-CoA + FADH2  (cytosol_0)
   Genes: unknown gene

799. sn Glycero 3 phosphoethanolamine glycerophosphohydrolase, EC 3.1.4.2
   Glycerophosphoethanolamine + H2O -> Glycerol-3-phosphate + H+ + Aminoethanol  (cytosol_0)
   Genes: unknown gene

800. Ethanolamine ammonia lyase, EC 4.3.1.7
   Aminoethanol -> Acetaldehyde + NH3  (cytosol_0)
   Genes: unknown gene

801. 5 Hydroxy L tryptophan decarboxy lyase, EC 4.1.1.28
   5-Hydroxy-L-tryptophan -> Serotonin + CO2  (cytosol_0)
   Genes: unknown gene

802. myo Inositol 4 phosphate phosphahydrolase, EC 3.1.3.25
   H2O + Inositol 4-phosphate -> L-Inositol + 2 H+ + Phosphate  (cytosol_0)
   Genes: unknown gene

803. Sarcosine oxygen oxidoreductase demethylating, EC 1.5.3.1
   Sarcosine + H2O + O2 -> Formaldehyde + H2O2 + Glycine  (cytosol_0)
   Genes: unknown gene

804. ADP ribose ribophosphohydrolase, EC 3.6.1.13, 3.6.1.21
   H2O + ADPribose -> AMP + 2 H+ + ribose-5-phosphate  (cytosol_0)
   Genes: unknown gene

805. ATP NAD 2 phosphotransferase, EC 2.7.1.23
   NAD + ATP -> NADP + ADP + H+  (cytosol_0)
   Genes: unknown gene

806. ATP L homoserine O phosphotransferase, EC 2.7.1.39
   ATP + L-Homoserine -> ADP + H+ + O-Phospho-L-homoserine  (cytosol_0)
   Genes: unknown gene

807. O Phospho L homoserine phospho lyase adding water, EC 4.2.99.2
   H2O + O-Phospho-L-homoserine -> L-Threonine + Phosphate  (cytosol_0)
   Genes: unknown gene

808. L threonine ammonia lyase, EC 4.3.1.19
   L-Threonine -> 2-Oxobutyrate + NH3  (cytosol_0)
   Genes: unknown gene

809. N 5 Phospho beta D ribosylanthranilate ketol isomerase, EC 5.3.1.24
   N-5-phosphoribosyl-anthranilate -> 1-(2-carboxyphenylamino)-1-deoxyribulose 5-phosphate  (cytosol_0)
   Genes: unknown gene

810. 1 2 Carboxyphenylamino 1 deoxy D ribulose 5 phosphate, EC 4.1.1.48
   1-(2-carboxyphenylamino)-1-deoxyribulose 5-phosphate + H+ -> Indoleglycerol phosphate + H2O + CO2  (cytosol_0)
   Genes: unknown gene

811. rxn03431, EC 1.1.99.8
   Pyrroloquinoline-quinone + NA 1986 -> PQQH2 + 2-Propyn-1-al  (cytosol_0)
   Genes: unknown gene

812. 2 Propyn 1 al NAD oxidoreductase, EC 1.2.1.3
   2-Propyn-1-al + NAD + H2O -> NADH + H+ + Propynoate  (cytosol_0)
   Genes: unknown gene

813. L Cystine Lysteine lyase deaminating, EC 4.4.1.8
   H2O + L-Cystine -> NH3 + Pyruvate + Thiocysteine  (cytosol_0)
   Genes: unknown gene

814. CustomReaction
   Cob(I)yrinate diamide + H2O + ATP -> Adenosyl cobyrinate diamide + PPi + Phosphate  (cytosol_0)
   Genes: unknown gene

815. Orotidine 5 phosphate carboxy lyase, EC 4.1.1.23
   H+ + Orotidylic acid -> UMP + CO2  (cytosol_0)
   Genes: unknown gene

816. ATP D Gluconate 6 phosphotransferase, EC 2.7.1.12
   ATP + GLCN -> 6-Phospho-D-gluconate + ADP + H+  (cytosol_0)
   Genes: unknown gene

817. hydrogen peroxide hydrogen peroxide oxidoreductase, EC 1.11.1.6
   2 H2O2 -> 2 H2O + O2  (cytosol_0)
   Genes: unknown gene

818. O Phospho 4 hydroxy L threonine phospho lyase adding water, EC 4.2.3.1
   H2O + 4-(Phosphonooxy)-threonine -> 4-Hydroxy-L-threonine + Phosphate  (cytosol_0)
   Genes: unknown gene

819. thiosulfate cyanide sulfurtranserase, EC 2.8.1.1
   HCN + H2S2O3 -> Thiocyanate + H+ + Sulfite  (cytosol_0)
   Genes: unknown gene

820. 1D myo Inositol 3 phosphate phosphahydrolase, EC 3.1.3.25
   Inositol 3-phosphate + H2O -> L-Inositol + 2 H+ + Phosphate  (cytosol_0)
   Genes: unknown gene

821. Adenosine 5 monophosphate phosphohydrolase, EC 3.1.3.5
   AMP + H2O -> Adenosine + Phosphate  (cytosol_0)
   Genes: unknown gene

822. Aldehyde NAD oxidoreductase, EC 1.2.1.3
   NAD + Perillaldehyde + H2O -> NADH + H+ + Perillic acid  (cytosol_0)
   Genes: unknown gene

823. 4 phosphonooxythreonine NAD oxidoreductase, EC 1.1.1.262
   NAD + H+ + 4-(Phosphonooxy)-threonine -> NADH + 3-Amino-2-oxopropyl phosphate + CO2  (cytosol_0)
   Genes: unknown gene

824. N Acetylmuramoyl Ala amidohydrolase, EC 3.5.1.28
   H2O + N-Acetylmuramoyl-Ala -> L-Alanine + N-Acetyl-D-muramoate  (cytosol_0)
   Genes: unknown gene

825. ATP glycerol 3 phosphotransferase, EC 2.7.1.30
   Glycerol + ATP -> Glycerol-3-phosphate + ADP + H+  (cytosol_0)
   Genes: unknown gene

826. C4 homoserine lactone acylase
   N-Butyryl-L-homoserine lactone + H2O -> H+ + Butyrate + homoserine lactone  (cytosol_0)
   Genes: unknown gene

827. ATP pyridoxal 5 phosphotransferase, EC 2.7.1.35
   Pyridoxol + ATP -> ADP + Pyridoxine phosphate + H+  (cytosol_0)
   Genes: unknown gene

828. Imidazole acetaldehyde NAD oxidoreductase, EC 1.2.1.3
   NAD + H2O + Imidazole acetaldehyde -> NADH + 4-Imidazoleacetate + H+  (cytosol_0)
   Genes: unknown gene

829. ATP undecaprenol phosphotransferase, EC 2.7.1.66
   Undecaprenol + ATP -> ADP + Undecaprenylphosphate + H+  (cytosol_0)
   Genes: unknown gene

830. Selenocystathionine Lysteine lyase deaminating, EC 4.4.1.1
   H2O + Selenocystathionine -> 2-Oxobutyrate + NH3 + Selenocysteine  (cytosol_0)
   Genes: unknown gene

831. S Dihydroorotate oxygen oxidoreductase, EC 1.3.99.11
   S-Dihydroorotate + O2 -> H2O2 + Orotate  (cytosol_0)
   Genes: unknown gene

832. D Glucuronolactone NAD oxidoreductase, EC 1.2.1.3
   NAD + 2 H2O + Glucurone -> D-Glucarate + NADH + 3 H+  (cytosol_0)
   Genes: unknown gene

833. N2 Acetyl L ornithine amidohydrolase, EC 3.5.1.14
   H2O + N-Acetylornithine -> Ornithine + Acetate  (cytosol_0)
   Genes: unknown gene

834. 3 Hydroxy L tyrosine carboxy lyase, EC 4.1.1.28
   L-Dopa -> Dopamine + CO2  (cytosol_0)
   Genes: unknown gene

835. AMP phosphoribohydrolase, EC 3.2.2.4
   AMP + H2O -> Adenine + ribose-5-phosphate  (cytosol_0)
   Genes: unknown gene

836. 2 3 Dihydroxy 3 methylbutanoate hydro lyase, EC 4.2.1.9
   2,3-Dihydroxy-isovalerate -> 3-Methyl-2-oxobutanoate + H2O  (cytosol_0)
   Genes: unknown gene

837. Maltose alpha D glucosylmutase, EC 5.4.99.16
   Maltose -> TRHL  (cytosol_0)
   Genes: unknown gene

838. CustomReaction
   H2O + Gluconolactone -> GLCN + H+  (extracellular space)
   Genes: unknown gene

839. 5 Hydroxyindoleacetaldehyde NAD oxidoreductase, EC 1.2.1.3
   NAD + H2O + 5-Hydroxyindoleacetaldehyde -> NADH + H+ + 5-Hydroxyindoleacetate  (cytosol_0)
   Genes: unknown gene

840. trans 4 Hydroxy L proline NAD oxidoreductase, EC 1.5.99.8
   FAD + trans-4-Hydroxy-L-proline -> 3-Hydroxy-L-1-pyrroline-5-carboxylate + FADH2  (cytosol_0)
   Genes: unknown gene

841. L 1 Pyrroline 3 hydroxy 5 carboxylate NAD oxidoreductase, EC 1.5.1.12
   3-Hydroxy-L-1-pyrroline-5-carboxylate + NAD + 2 H2O -> NADH + H+ + 4-Hydroxy-L-glutamate  (cytosol_0)
   Genes: unknown gene

842. L erythro 4 Hydroxyglutamate NAD oxidoreductase, EC 1.5.99.8
   NADH + H+ + 4-Hydroxy-L-glutamate -> NAD + H2O + L-4-Hydroxyglutamatesemialdehyde  (cytosol_0)
   Genes: unknown gene

843. beta D Glucoside glucohydrolase, EC 3.2.1.21
   CELB + H2O -> 2 beta-D-Glucose  (cytosol_0)
   Genes: unknown gene

844. Nicotinamide ribonucleotide phosphohydrolase, EC 3.1.3.5
   H2O + Nicotinamide ribonucleotide -> N-Ribosylnicotinamide + Phosphate  (cytosol_0)
   Genes: unknown gene

845. N Ribosylnicotinamide ribohydrolase, EC 3.2.2.1
   H2O + N-Ribosylnicotinamide -> Nicotinamide + H+ + D-Ribose  (cytosol_0)
   Genes: unknown gene

846. 2 Deoxycytidine 5 monophosphate phosphohydrolase, EC 3.1.3.5
   H2O + dCMP -> Deoxycytidine + Phosphate  (cytosol_0)
   Genes: unknown gene

847. Gallate oxygen 4 5 oxidoreductase decyclizing, EC 1.13.11.8
   Gallate + O2 -> 4-Carboxy-2-hydroxyhexa-2,4-dienedioate  (cytosol_0)
   Genes: unknown gene

848. CoA apo acyl carrier protein pantetheinephosphotransferase, EC 2.7.8.7
   CoA + apo-ACP -> ACP + H+ + Adenosine 3-5-bisphosphate  (cytosol_0)
   Genes: unknown gene

849. ATP GTP 3 pyrophosphotransferase, EC 2.7.6.5
   ATP + GTP -> AMP + Guanosine 5'-triphosphate,3'-diphosphate + H+  (cytosol_0)
   Genes: unknown gene

850. Guanosine 3 diphosphate 5 triphosphate 5 phosphohydrolase, EC 3.6.1.40
   H2O + Guanosine 5'-triphosphate,3'-diphosphate <-> Guanosine 3',5'-bis(diphosphate) + H+ + Phosphate  (cytosol_0)
   Genes: unknown gene

851. Guanosine 3 5 bisdiphosphate 3 pyrophosphohydrolase, EC 3.1.7.2
   Guanosine 3',5'-bis(diphosphate) + H2O <-> PPi + GDP  (cytosol_0)
   Genes: unknown gene

852. EX H
   H+ <-> H_b  (extracellular space)

853. glycogen phosphorylase
   Glycogen + Phosphate -> Glucose-1-phosphate  (cytosol_0)
   Genes: unknown gene

854. ATP alpha D glucose 1 phosphate adenyltransferase, EC 2.7.7.27
   Glucose-1-phosphate + ATP + H+ -> ADPglucose + PPi  (cytosol_0)
   Genes: unknown gene

855. glycogen synthase ADPGlc, EC 2.4.1.21
   ADPglucose -> Glycogen + ADP + H+  (cytosol_0)
   Genes: unknown gene